Cardiolipin Biosynthesis CL(16:1(9Z)/14:0/14:0/14:0) (SMP0209338)

Organism: Homo sapiens
Category: Metabolite Pathway / Metabolic

Description:
Cardiolipin (CL) is an important component of the inner mitochondrial membrane where it constitutes about 20% of the total lipid composition. It is essential for the optimal function of numerous enzymes that are involved in mitochondrial energy metabolism (Wikipedia). Cardiolipin biosynthesis occurs mainly in the mitochondria, but there also exists an alternative synthesis route for CDP-diacylglycerol that takes place in the endoplasmic reticulum. This second route may supplement this pathway. All membrane-localized enzymes are coloured dark green in the image. First, dihydroxyacetone phosphate (or glycerone phosphate) from glycolysis is used by the cytosolic enzyme glycerol-3-phosphate dehydrogenase [NAD(+)] to synthesize sn-glycerol 3-phosphate. Second, the mitochondrial outer membrane enzyme glycerol-3-phosphate acyltransferase esterifies an acyl-group to the sn-1 position of sn-glycerol 3-phosphate to form 1-acyl-sn-glycerol 3-phosphate (lysophosphatidic acid or LPA). Third, the enzyme 1-acyl-sn-glycerol-3-phosphate acyltransferase converts LPA into phosphatidic acid (PA or 1,2-diacyl-sn-glycerol 3-phosphate) by esterifying an acyl-group to the sn-2 position of the glycerol backbone. PA is then transferred to the inner mitochondrial membrane to continue cardiolipin synthesis. Fourth, magnesium-dependent phosphatidate cytidylyltransferase catalyzes the conversion of PA into CDP-diacylglycerol. Fifth, CDP-diacylglycerol--glycerol-3-phosphate 3-phosphatidyltransferase synthesizes phosphatidylglycerophosphate (PGP). Sixth, phosphatidylglycerophosphatase and protein-tyrosine phosphatase dephosphorylates PGP to form phosphatidylglycerol (PG). Last, cardiolipin synthase catalyzes the synthesis of cardiolipin by transferring a phosphatidyl group from a second CDP-diacylglycerol to PG. It requires a divalent metal cation cofactor.

Reactions among these elements:
1. Dihydroxyacetone phosphate + NADH => Glycerol 3-phosphate + NAD; enzyme: Glycerol-3-phosphate dehydrogenase [NAD(+)], cytoplasmic (GPD1)

Proteins:
Glycerol-3-phosphate dehydrogenase [NAD(+)], cytoplasmic (GPD1, P21695); 1-Acyl-sn-glycerol-3-phosphate acyltransferase epsilon (AGPAT5, Q9NUQ2); Phosphatidate cytidylyltransferase 2 (CDS2, O95674); CDP-diacylglycerol--glycerol-3-phosphate 3-phosphatidyltransferase, mitochondrial (PGS1, Q32NB8); Phosphatidylglycerophosphatase and protein-tyrosine phosphatase 1 (PTPMT1, Q8WUK0); Cardiolipin synthase (CRLS1, Q9UJA2); Glycerol-3-phosphate acyltransferase

Genes in the diagram:
GPAM

Metabolites:
CDP-DG(14:0/14:0); CDP-DG(16:1(9Z)/14:0); CL(16:1(9Z)/14:0/14:0/14:0); Coenzyme A; Cytidine monophosphate; Cytidine triphosphate; Dihydroxyacetone phosphate; Glycerol 3-phosphate; Hydrogen Ion; LysoPA(16:1(9Z)/0:0); NAD; NADH; PA(16:1(9Z)/14:0); PG(16:0/16:0); PGP(16:1(9Z)/14:0); Phosphate; Pyrophosphate; Tetradecanoyl-CoA ; Water

References:
PMID 16678169, PMID 21173190, PMID 22409430, PMID 16460752, PMID 24549054, PMID 7772607, PMID 14702039, PMID 17974005